Organism: Bacteroides thetaiotaomicron VPI-5482
Category: Metabolite Pathway / Metabolic
Propagated by homology from SMP0653491

Description:
The metabolism of 1-Acyl-sn-glycero-3-phosphoethanolamine compounds represents a tightly coordinated sequence of biosynthetic and degradative processes that connect lipid metabolism with central carbon pathways such as glycolysis. The pathway typically begins with the formation of glycerol 3-phosphate, generated through the NADPH-dependent reduction of dihydroxyacetone phosphate (DHAP) by glycerol-3-phosphate dehydrogenase, linking the lipid pathway to glycolytic intermediates. This glycerol 3-phosphate then serves as a foundational scaffold for phospholipid biosynthesis. In the first acylation step, glycerol-3-phosphate acyltransferase transfers an acyl group from a corresponding acyl-CoA (such as lauroyl-, myristoyl-, or palmitoyl-CoA) to the sn-1 position, producing a lysophosphatidic acid (LysoPA) species. A second acyl chain, typically unsaturated, is added at the sn-2 position by 1-acylglycerol-3-phosphate O-acyltransferase, forming a fully acylated phosphatidic acid (PA). This PA is then activated by CDP-diglyceride synthetase using cytidine triphosphate (CTP) to yield CDP-diacylglycerol (CDP-DG), a key intermediate in the biosynthesis of phospholipids. Through the action of phosphatidylserine synthase, L-serine is incorporated to form phosphatidylserine (PS), which is subsequently decarboxylated by phosphatidylserine decarboxylase to produce phosphatidylethanolamine (PE). This PE can then undergo N-acylation of its ethanolamine headgroup, catalyzed by phospholipase A1, which transfers an additional acyl group (often saturated) from an acyl-CoA to form 1-Acyl-sn-glycero-3-phosphoethanolamine (N-acyl-PE). At this point, the N-acyl-PE molecule may function as a membrane-associated signaling or structural lipid. However, it can also be routed back into central metabolism. Glycerophosphoryl diester phosphodiesterase hydrolyzes the compound to yield 1-acyl-sn-glycerol 3-phosphate, ethanolamine, and a proton. The liberated ethanolamine is further catabolized by ethanolamine ammonia-lyase, which converts it into acetaldehyde and ammonia. Acetaldehyde is then oxidized by acetaldehyde dehydrogenase in the presence of NAD⁺ and Coenzyme A to form acetyl-CoA, a core metabolic intermediate that feeds directly into the TCA cycle or glycolysis via the acetyl-CoA.

Pathway: 1-Acyl-sn-glycero-3-phosphoethanolamine (N-C18:0) metabolism (SMP0679226)